AGORA2 Streptococcus pneumoniae JJA: genome-scale metabolic model of Streptococcus pneumoniae JJA (version 2.01)
AGORA2 reconstructs the metabolism of human-associated microbes: drafts from KBase/ModelSEED refined with the DEMETER pipeline (Heinken et al. 2023, PMID 36658342).

The model has 1104 reactions, 948 metabolites and 632 genes. Metabolites by compartment: cytosol 802, extracellular space 146.

Subsystems (reactions, genes):
- Exchange/demand reaction: 159, 111
- Transport, extracellular: 143, 118
- Glycerophospholipid metabolism: 122, 14
- Fatty acid synthesis: 92, 3
- Nucleotide interconversion: 54, 25
- Cell wall biosynthesis: 51, 19
- Glycolysis/gluconeogenesis: 30, 28
- Folate metabolism: 23, 17
- Valine, leucine, and isoleucine metabolism: 22, 12
- Pyrimidine synthesis: 22, 17
- Ubiquinone and other terpenoid-quinone biosynthesis: 21, 1
- Methionine and cysteine metabolism: 20, 22
- Starch and sucrose metabolism: 19, 7
- Peptide metabolism: 18, 2
- Pentose phosphate pathway: 18, 16
- Arginine and proline metabolism: 15, 10
- Pyruvate metabolism: 14, 17
- Aminosugar metabolism: 13, 18
- Glycine, serine, alanine, and threonine metabolism: 12, 10
- Vitamin B12 metabolism: 11, 1
- Purine synthesis: 11, 9
- Vitamin B2 metabolism: 11, 9
- Phenylalanine metabolism: 11, 12
- NAD metabolism: 11, 9
- Galactose metabolism: 10, 13
- CoA synthesis: 9, 8
- Alanine and aspartate metabolism: 9, 12
- Terpenoid backbone biosynthesis: 9, 1
- Thiamine metabolism: 9, 12
- Lysine metabolism: 8, 8
- Tryptophan metabolism: 8, 11
- Fructose and mannose metabolism: 8, 8
- Plant polysaccharide degradation: 8, 1
- Purine catabolism: 7, 6
- Heme synthesis: 7, 2
- Pentose and glucuronate interconversions: 6, 4
- Glutamate metabolism: 6, 5
- Pyrimidine catabolism: 6, 5
- Glutathione metabolism: 5, 3
- Drug metabolism: 5, 3
- Squalene and cholesterol synthesis: 5, 5
- Vitamin B6 metabolism: 4, 5
- Nucleotide salvage pathway: 4, 4
- Reactions with no subsystem: 4, 5
- Tetrahydrobiopterin metabolism: 3, 2
- Cholesterol metabolism: 3, 2
- Urea cycle: 3, 2
- Hyaluronan metabolism: 3, 0
- Inositol phosphate metabolism: 3, 1
- Propanoate metabolism: 3, 4
- Tyrosine metabolism: 3, 4
- Butanoate metabolism: 2, 5
- Fatty acid oxidation: 2, 3
- Citric acid cycle: 2, 0
- tRNA Charging: 2, 1
- ROS detoxification: 2, 2
- Benzoate degradation: 1, 1
- Ascorbate and aldarate metabolism: 1, 1
- Biotin metabolism: 1, 3
- Lipopolysaccharide biosynthesis: 1, 1
- Miscellaneous: 1, 1
- Biosynthesis of siderophore group nonribosomal peptides: 1, 1
- Glyoxylate and dicarboxylate metabolism: 1, 1
- Oxidative phosphorylation: 1, 1
- Lipoate metabolism: 1, 1
- Others: 1, 2
- Sulfur metabolism: 1, 2
- Methane metabolism: 1, 0
- Unassigned: 1, 3